AAA028N15Balanced (celawson87/reverseEcology): Pyruvate Alanine Serine Interconversions
Organism: an organism or community that the file does not name
3 reactions and 2 genes.

reaction | equation | compartment | EC | gene rule | PMID
L-Alanine:3-oxopropanoate aminotransferase | L-Alanine + 3-Oxopropanoate <=> beta-Alanine + Pyruvate | cytoplasm | 2.6.1.18 | kb|g.236167.CDS.173 | -
L-Alanine:NAD+ oxidoreductase (deaminating) | H2O + L-Alanine + NAD <=> H+ + NADH + NH3 + Pyruvate | cytoplasm | 1.4.1.1 | kb|g.236167.CDS.768 | -
L-Alanine:3-oxopropanoate aminotransferase | L-Alanine + 3-Oxo-2-methylpropanoate <=> Pyruvate + L-3-Amino-isobutyrate | cytoplasm | 2.6.1.18 | kb|g.236167.CDS.173 | -

Genes: kb|g.236167.CDS.173, kb|g.236167.CDS.768